One subsystem of ecMouseGEM (ecModels, model), a genome-scale metabolic model of an organism that the file does not name: 31 reactions and 11 genes.

1. MA-R06393
   hydroxide + monodehydroascorbate → dehydroascorbic acid + H2O  (cytosol)

2. MA-R06396
   dehydroascorbic acid + H+ + NADPH → ascorbate + NADP+  (cytosol)
   Genes: Glrx or Glrx2

3. MA-R06394, EC 1.8.5.-
   ascorbate + lipoic acid → dehydroascorbic acid + dihydrolipoate  (cytosol)

4. MA-R08620
   dehydroascorbic acid + 2 GSH → ascorbate + GSSG  (cytosol)

5. MA-R08619
   ascorbate + 2 H+ + 2 O2- → dehydroascorbic acid + 2 H2O2  (cytosol)

6. MA-R08621
   dehydroascorbic acid + H2O → 2,3-diketo-L-gulonate  (cytosol)

7. MA-R08622
   2,3-diketo-L-gulonate + H2O → CO2 + L-lyxonate  (cytosol)

8. MA-R08623
   2,3-diketo-L-gulonate + H2O → CO2 + L-xylonate  (cytosol)

9. MA-R08624
   2,3-diketo-L-gulonate + H2O2 → 2 H+ + oxalate + threonate  (cytosol)

10. MA-R08625
   2,3-diketo-L-gulonate + H2O → H+ + L-erythrulose + oxalate  (cytosol)

11. (reversible), EC 1.8.5.-
   dehydroascorbic acid + dihydrolipoate → ascorbate + lipoic acid  (cytosol)

12. (reversible) (arm)
   lipoic acid + lysine → pmet_MA-R06405_REV  (cytosol)
   Genes: Cel or Lipa

13. (reversible) (No1)
   6.4107e-08 prot_Q64285 + pmet_MA-R06405_REV → H2O + lipoyllysine  (cytosol)
   Genes: Cel

14. (arm)
   H2O + lipoyllysine → pmet_MA-R06405  (cytosol)
   Genes: Cel or Lipa

15. (No1)
   6.4107e-08 prot_Q64285 + pmet_MA-R06405 → lipoic acid + lysine  (cytosol)
   Genes: Cel

16. (No2)
   4.2735e-07 prot_Q9Z0M5 + pmet_MA-R06405 → lipoic acid + lysine  (cytosol)
   Genes: Lipa

17. (reversible) (No2)
   4.2735e-07 prot_Q9Z0M5 + pmet_MA-R06405_REV → H2O + lipoyllysine  (cytosol)
   Genes: Lipa

18. MA-R08345
   D-glucurono-6,3-lactone + H2O → glucuronate + H+  (endoplasmic reticulum)

19. (reversible)
   glucuronate + H+ → D-glucurono-6,3-lactone + H2O  (endoplasmic reticulum)

20. MA-R08348
   D-glucurono-6,3-lactone + H+ + NADPH → L-gulono-1,4-lactone + NADP+  (cytosol)

21. (reversible)
   L-gulono-1,4-lactone + NADP+ → D-glucurono-6,3-lactone + H+ + NADPH  (cytosol)

22. (arm)
   D-glucurono-6,3-lactone + 2 H2O + NAD+ → pmet_MA-R08349  (cytosol)
   Genes: Aldh1b1 or Aldh2 or Aldh3a2 or Aldh7a1 or Aldh9a1

23. (No1)
   7.9365e-05 prot_Q9CZS1 + pmet_MA-R08349 → D-glucarate + 3 H+ + NADH  (cytosol)
   Genes: Aldh1b1

24. (No2)
   7.9365e-05 prot_P47738 + pmet_MA-R08349 → D-glucarate + 3 H+ + NADH  (cytosol)
   Genes: Aldh2

25. (No3)
   7.9365e-05 prot_P47740 + pmet_MA-R08349 → D-glucarate + 3 H+ + NADH  (cytosol)
   Genes: Aldh3a2

26. (No4)
   7.9365e-05 prot_Q9DBF1 + pmet_MA-R08349 → D-glucarate + 3 H+ + NADH  (cytosol)
   Genes: Aldh7a1

27. (No5)
   7.9365e-05 prot_Q9JLJ2 + pmet_MA-R08349 → D-glucarate + 3 H+ + NADH  (cytosol)
   Genes: Aldh9a1

28. (No1)
   H2O [endoplasmic reticulum] + L-gulono-1,4-lactone [endoplasmic reticulum] + 1.1906e-07 prot_Q64374 [cytosol] → H+ [endoplasmic reticulum] + L-gulonate [endoplasmic reticulum]
   Genes: Rgn

29. (reversible) (No1)
   H+ [endoplasmic reticulum] + L-gulonate [endoplasmic reticulum] + 1.1906e-07 prot_Q64374 [cytosol] → H2O [endoplasmic reticulum] + L-gulono-1,4-lactone [endoplasmic reticulum]
   Genes: Rgn

30. (No1)
   L-gulono-1,4-lactone [endoplasmic reticulum] + O2 [endoplasmic reticulum] + 5.1345e-06 prot_P58710 [cytosol] → H+ [endoplasmic reticulum] + H2O2 [endoplasmic reticulum] + ascorbate [endoplasmic reticulum]
   Genes: Gulo

31. (No1)
   L-gulono-1,4-lactone [endoplasmic reticulum] + O2 [endoplasmic reticulum] + 5.1345e-06 prot_P58710 [cytosol] → H2O2 [endoplasmic reticulum] + L-xylo-Hexulonolactone [endoplasmic reticulum]
   Genes: Gulo

Subsystem: Ascorbate and aldarate metabolism